One subsystem of AGORA2 Peptoniphilus lacrimalis DSM 7455, a genome-scale metabolic model of Peptoniphilus lacrimalis DSM 7455, version 2.01: 9 reactions and 7 genes.
Reactions are grouped by the subsystem they have in other AGORA2 strains.

1. 2 dehydropantoate formaldehyde lyase 3 methyl 2 oxobutanoate forming
   2-Dehydropantoate <=> 3-methyl-2-oxobutanoate + formaldehyde  (cytoplasm)
   Genes: g.29655.CDS.552
   MetaNetX MNXR7147

2. acyl-carrier protein synthase, EC 2.7.8.7
   apoprotein + CoA => acyl carrier protein + H+ + adenosine 3,5-bismonophosphate(4-)  (cytoplasm)
   MetaNetX MNXR81542

3. Pantothenate Kinase, EC 2.7.1.33
   ATP + (R)-Pantothenate => D-4-Phosphopantothenate + ADP + H+  (cytoplasm)
   Genes: 1122949.3.1281_9.peg or 1122949.3.1443_9.peg
   Rhea 16376; KEGG R03018; MetaNetX MNXR103050

4. Phosphopantothenate-Cysteine Ligase, EC 6.3.2.-, 6.3.2.5
   D-4-Phosphopantothenate + ATP + L-cysteine => N-((R)-4-Phosphopantothenoyl)-L-cysteine + AMP + H+ + Diphosphate  (cytoplasm)
   Genes: 1122949.3.peg.1081
   Rhea 25159; KEGG R04230; MetaNetX MNXR103120

5. Phosphopantothenoylcysteine Decarboxylase, EC 4.1.1.36
   N-((R)-4-Phosphopantothenoyl)-L-cysteine + H+ => CO2 + Pantetheine 4-phosphate  (cytoplasm)
   Genes: 1122949.3.1081.peg
   Rhea 16796; KEGG R03269; MetaNetX MNXR103098

6. Phosphopantetheine Adenylyltransferase (Ec 2.7.7.3)
   ATP + H+ + Pantetheine 4-phosphate => Dephospho-CoA + Diphosphate  (cytoplasm)
   Genes: 1122949.3.1098_15.peg
   MetaNetX MNXR4514

7. Dephospho Coenzyme A Kinase, EC 2.7.1.24
   ATP + Dephospho-CoA => ADP + CoA + H+  (cytoplasm)
   Genes: 1122949.3.1178_12.peg
   Rhea 18248; KEGG R00130; MetaNetX MNXR97762

8. ATP:Pantothenate 4-Phosphotransferase, EC 2.7.1.33
   ATP + pantetheine <=> ADP + H+ + Pantetheine 4-phosphate  (cytoplasm)
   Genes: 1122949.3.1281_9.peg or 1122949.3.1443_9.peg
   MetaNetX MNXR5843

9. (R)-4-Phosphopantothenate:L-Cysteine Ligase Ec:6.3.2.5
   D-4-Phosphopantothenate + CTP + L-cysteine => N-((R)-4-Phosphopantothenoyl)-L-cysteine + CMP + H+ + Diphosphate  (cytoplasm)
   Genes: 1122949.3.1081.peg
   MetaNetX MNXR4400

Genes: g.29655.CDS.552, 1122949.3.1178_12.peg, 1122949.3.1281_9.peg, 1122949.3.1443_9.peg, 1122949.3.1081.peg, 1122949.3.peg.1081, 1122949.3.1098_15.peg

Subsystem: CoA synthesis